Model Exported from COBRA Toolbox (emilpaulitz/PCM): Galactose metabolism
Organism: an organism or community that the file does not name
17 reactions and 3 genes.

1. ITP:D-tagatose 6-phosphate 1-phosphotransferase (R03239_EXP_1)
   ITP + D-Tagatose 6-phosphate → IDP + D-Tagatose 1,6-bisphosphate  (chloroplast)
   Genes: ATTul_0_2G22310

2. ITP:D-tagatose 6-phosphate 1-phosphotransferase (R03239_EXP_2)
   ITP + D-Tagatose 6-phosphate → IDP + D-Tagatose 1,6-bisphosphate  (chloroplast)
   Genes: ATTul_0_5G59900

3. 1-alpha-D-galactosyl-myo-inositol:raffinose galactosyltransferase (R03418)
   Raffinose + alpha-D-Galactosyl-(1->3)-1D-myo-inositol → myo-Inositol + Stachyose  (chloroplast)
   Note: Evidence and GPR from Uniprot or BRENDA

4. UTP:alpha-D-galactose-1-phosphate uridylyltransferase (R00502)
   Uridine triphosphate + alpha-D-Galactose 1-phosphate → Diphosphate, Pyrophosphate + UDP-alpha-D-galactose + H+, proton  (chloroplast)
   Note: Evidence and GPR from Uniprot or BRENDA

5. UTP:alpha-D-galactose-1-phosphate uridylyltransferase (reversible) (R00502_REV)
   Diphosphate, Pyrophosphate + UDP-alpha-D-galactose + H+, proton → Uridine triphosphate + alpha-D-Galactose 1-phosphate  (chloroplast)
   Note: Evidence and GPR from Uniprot or BRENDA

6. UTP:D-tagatose 6-phosphate 1-phosphotransferase (R03238_EXP_1)
   Uridine triphosphate + H+, proton + D-Tagatose 6-phosphate → Uridine diphosphate + D-Tagatose 1,6-bisphosphate  (chloroplast)
   Genes: ATTul_0_2G22310

7. UTP:D-tagatose 6-phosphate 1-phosphotransferase (R03238_EXP_2)
   Uridine triphosphate + H+, proton + D-Tagatose 6-phosphate → Uridine diphosphate + D-Tagatose 1,6-bisphosphate  (chloroplast)
   Genes: ATTul_0_5G59900

8. UDP-glucose:alpha-D-galactose-1-phosphate uridylyltransferase (R00955)
   UDP-Glucose + alpha-D-Galactose 1-phosphate → UDP-alpha-D-galactose + 2 H+, proton + Glucose 1-phosphate  (chloroplast)
   Note: Evidence and GPR from Uniprot or BRENDA

9. UDP-glucose:alpha-D-galactose-1-phosphate uridylyltransferase (reversible) (R00955_REV)
   UDP-alpha-D-galactose + 2 H+, proton + Glucose 1-phosphate → UDP-Glucose + alpha-D-Galactose 1-phosphate  (chloroplast)
   Note: Evidence and GPR from Uniprot or BRENDA

10. ATP:alpha-D-galactose 1-phosphotransferase (reversible) (R01092_REV)
   Adenosine 5-diphosphate + alpha-D-Galactose 1-phosphate → Adenosine 5-triphosphate + H+, proton + alpha-D-Galactose  (chloroplast)
   Note: Evidence and GPR from Uniprot or BRENDA

11. ATP:alpha-D-galactose 1-phosphotransferase (R01092)
   Adenosine 5-triphosphate + H+, proton + alpha-D-Galactose → Adenosine 5-diphosphate + alpha-D-Galactose 1-phosphate  (chloroplast)
   Note: Evidence and GPR from Uniprot or BRENDA

12. ATP:D-tagatose-6-phosphate 1-phosphotransferase (R03236_EXP_1)
   Adenosine 5-triphosphate + H+, proton + D-Tagatose 6-phosphate → Adenosine 5-diphosphate + D-Tagatose 1,6-bisphosphate  (chloroplast)
   Genes: ATTul_0_2G22310

13. ATP:D-tagatose-6-phosphate 1-phosphotransferase (R03236_EXP_2)
   Adenosine 5-triphosphate + H+, proton + D-Tagatose 6-phosphate → Adenosine 5-diphosphate + D-Tagatose 1,6-bisphosphate  (chloroplast)
   Genes: ATTul_0_5G59900

14. alpha-D-Glucose 1-phosphate 1,6-phosphomutase (R00959), EC 5.4.2.2
   2 H+, proton + Glucose 1-phosphate → alpha-D-Glucose 6-phosphate  (chloroplast)
   Genes: ATTul_0_5G50380

15. alpha-D-Glucose 1-phosphate 1,6-phosphomutase (reversible) (R00959_REV), EC 5.4.2.2
   alpha-D-Glucose 6-phosphate → 2 H+, proton + Glucose 1-phosphate  (chloroplast)
   Genes: ATTul_0_5G50380

16. CTP:D-tagatose 6-phosphate 1-phosphotransferase (R03237_EXP_1)
   H+, proton + D-Tagatose 6-phosphate + Cytidine triphosphate → CDP + D-Tagatose 1,6-bisphosphate  (chloroplast)
   Genes: ATTul_0_2G22310

17. CTP:D-tagatose 6-phosphate 1-phosphotransferase (R03237_EXP_2)
   H+, proton + D-Tagatose 6-phosphate + Cytidine triphosphate → CDP + D-Tagatose 1,6-bisphosphate  (chloroplast)
   Genes: ATTul_0_5G59900

Genes: ATTul_0_5G50380, ATTul_0_2G22310, ATTul_0_5G59900